NAD phosphorylation and dephosphorylation in an organism or community that the file does not name
Subsystem of soybeangeorge (diCenzo-Lab/011_2023_Soybean_FBA), a genome-scale metabolic model of an organism or community that the file does not name. It holds 3 reactions and 8 genes.
The model file names no subsystems; reactions are grouped by the subsystem or pathway that their identifiers have in BiGG, VMH, KEGG or MetaCyc, so a group may be only a fragment of its pathway.

- NAD+ + ATP => H+ + NADP p + ADP in the plastid. ATP:NAD+ 2'-phosphotransferase, encoded by GN7V-44190 or GN7V-59823 or GN7V-41945 or GN7V-46433 or GN7V-53536 or GN7V-57939 or GN7V-58721 or GN7V-61303.
- NAD c + ATP => H+ + NADP+ + ADP in the cytosol. ATP:NAD+ 2'-phosphotransferase, encoded by GN7V-44190 or GN7V-59823 or GN7V-41945 or GN7V-46433 or GN7V-53536 or GN7V-57939 or GN7V-58721 or GN7V-61303.
- NADP+ + H2O => NAD c + phosphate in the cytosol. NADP phosphatase, no gene assigned.